Path2Models BMID000000140960: Reactions with no subsystem (part 1 of 4)
Organism: Streptococcus pneumoniae serotype 19F (strain G54)
492 reactions and 291 genes.

1. R02508 (MNXR15065_i), EC 2.5.1.48
   H(+) + succinate(2-) + cystathionine ⇌ L-cysteine zwitterion + O-succinyl-L-homoserinate(1-)  (intracellular)
   Genes: SPG_1450
   KEGG R02508

2. O3-acetyl-L-serine:thiosulfate 2-amino-2-carboxyethyltransferase (reducing, L-cysteine-forming) (MNXR15807_i), EC 2.5.1.47, 2.5.1.49, 4.2.99.8
   H(+) + thioredoxin + trioxidosulfanidosulfate(1-) + O-acetyl-L-serine zwitterion ⇌ thioredoxin disulfide + acetate + L-cysteine zwitterion + HSO(3)(-)  (intracellular)
   Genes: SPG_2156 or SPG_1107 or SPG_1108
   KEGG R04859

3. MNXR62394_i, EC 1.2.5.1
   H2O + pyruvate + L-glutamine residue ⇌ CO(2) + an ubiquinol + acetate  (intracellular)
   Genes: MetaCyc_GCA3_663_MONOMER

4. MNXR61961_i, EC 1.1.5.2
   beta-D-glucose + L-glutamine residue ⇌ an ubiquinol + D-glucono-1,5-lactone  (intracellular)

5. MNXR62271_i, EC 1.1.5.5
   ethanol + L-glutamine residue ⇌ an ubiquinol + acetaldehyde  (intracellular)
   Genes: MetaCyc_GCA3_268_MONOMER or MetaCyc_GCA3_1164_MONOMER or MetaCyc_GCA3_1738_MONOMER or MetaCyc_GCA3_1739_MONOMER or MetaCyc_GCA3_1968_MONOMER or MetaCyc_GCA3_2093_MONOMER

6. MNXR63948_i, EC 1.3.5.2, 1.3.99.11
   (S)-dihydroorotate + L-glutamine residue ⇌ an ubiquinol + orotate  (intracellular)

7. MNXR63900_i, EC 1.1.5.3
   L-glutamine residue + sn-glycerol 3-phosphate(2-) ⇌ an ubiquinol + glycerone phosphate  (intracellular)
   Genes: MetaCyc_GCA3_2123_MONOMER

8. MNXR21689_i
   fluoroacetaldehyde + glycerone phosphate ⇌ 5-fluoro-5-deoxy-d-ribulose-1-phosphate  (intracellular)

9. MNXR21688_i, EC 5.3.1.-
   5-fluoro-5-deoxy-D-ribose-1-phosphate ⇌ 5-fluoro-5-deoxy-d-ribulose-1-phosphate  (intracellular)

10. Phosphoenolpyruvate:glycerone phosphotransferase (MNXR1539_i), EC 2.7.1.121
   pyruvate + glycerone phosphate ⇌ glycerone + phosphoenolpyruvate  (intracellular)
   Genes: MetaCyc_GCA3_1074_MONOMER
   KEGG R01012

11. MNXR61613_i, EC 2.7.3.9
   pyruvate + 3'-phospho-L-histidine ⇌ a [protein]-L-histidine + phosphoenolpyruvate  (intracellular)
   Genes: MetaCyc_GCA3_1074_MONOMER

12. MNXR62005_i, EC 2.7.1.69
   3'-phospho-L-histidine + alpha-lactose ⇌ lactose 6-phosphate + a [protein]-L-histidine  (intracellular)
   Genes: MetaCyc_GCA3_293_MONOMER or MetaCyc_GCA3_362_MONOMER or MetaCyc_GCA3_429_MONOMER or MetaCyc_GCA3_434_MONOMER or MetaCyc_GCA3_525_MONOMER or MetaCyc_GCA3_689_MONOMER or MetaCyc_GCA3_690_MONOMER or MetaCyc_GCA3_1082_MONOMER or MetaCyc_GCA3_1625_MONOMER or MetaCyc_GCA3_1934_MONOMER or MetaCyc_GCA3_1949_MONOMER

13. MNXR19579_i, EC 2.7.13.3
   H(+) + a protein N-phospho-L-histidine + ADP ⇌ ATP + a [protein]-L-histidine  (intracellular)
   Genes: MetaCyc_GCA3_85_MONOMER or MetaCyc_GCA3_157_MONOMER or MetaCyc_GCA3_351_MONOMER or MetaCyc_GCA3_603_MONOMER or MetaCyc_GCA3_1117_MONOMER or MetaCyc_GCA3_1541_MONOMER or MetaCyc_GCA3_1901_MONOMER or MetaCyc_GCA3_2019_MONOMER or MetaCyc_GCA3_2134_MONOMER or MetaCyc_GCA3_729_MONOMER

14. MNXR61950_i, EC 2.7.1.69
   H2O + a [protein]-L-histidine + D-fructofuranose 1-phosphate(2-) ⇌ keto-D-fructose + 3'-phospho-L-histidine  (intracellular)
   Genes: MetaCyc_GCA3_293_MONOMER or MetaCyc_GCA3_362_MONOMER or MetaCyc_GCA3_429_MONOMER or MetaCyc_GCA3_434_MONOMER or MetaCyc_GCA3_525_MONOMER or MetaCyc_GCA3_689_MONOMER or MetaCyc_GCA3_690_MONOMER or MetaCyc_GCA3_1082_MONOMER or MetaCyc_GCA3_1625_MONOMER or MetaCyc_GCA3_1934_MONOMER or MetaCyc_GCA3_1949_MONOMER

15. MNXR37417_i, EC 2.7.1.4
   H(+) + ADP + beta-D-fructofuranose 6-phosphate(2-) ⇌ keto-D-fructose + ATP  (intracellular)
   Genes: MetaCyc_GCA3_1624_MONOMER

16. MNXR61610_i, EC 2.7.1.69
   sucrose + 3'-phospho-L-histidine ⇌ a [protein]-L-histidine + sugar phosphate  (intracellular)
   Genes: MetaCyc_GCA3_293_MONOMER or MetaCyc_GCA3_362_MONOMER or MetaCyc_GCA3_429_MONOMER or MetaCyc_GCA3_434_MONOMER or MetaCyc_GCA3_525_MONOMER or MetaCyc_GCA3_689_MONOMER or MetaCyc_GCA3_690_MONOMER or MetaCyc_GCA3_1082_MONOMER or MetaCyc_GCA3_1625_MONOMER or MetaCyc_GCA3_1934_MONOMER or MetaCyc_GCA3_1949_MONOMER

17. MNXR6776_i, EC 4.1.1.31
   oxaloacetate + phosphate ⇌ bicarbonate + phosphoenolpyruvate  (intracellular)
   Genes: MetaCyc_GCA3_989_MONOMER

18. biotin-carboxyl-carrier-protein:carbon-dioxide ligase (ADP-forming) (MNXR48675_i), EC 6.3.4.14
   ATP + bicarbonate + Holo-[carboxylase] ⇌ Carboxybiotin-carboxyl-carrier protein + ADP + phosphate  (intracellular)
   Genes: SPG_0391 or SPG_0389 or SPG_0392 or SPG_0393
   KEGG R04385

19. Acetyl-CoA:carbon-dioxide ligase (ADP-forming) (MNXR48676_i), EC 6.4.1.2
   acetyl-CoA(4-) + Carboxybiotin-carboxyl-carrier protein ⇌ malonyl-CoA(5-) + Holo-[carboxylase]  (intracellular)
   Genes: SPG_0389 or SPG_0391 or SPG_0392 or SPG_0393
   KEGG R04386

20. MNXR61852_i, EC 6.4.1.2
   H(+) + ADP + phosphate + malonyl-CoA ⇌ acetyl-CoA(4-) + ATP + bicarbonate  (intracellular)
   Genes: MetaCyc_GCA3_389_MONOMER or MetaCyc_GCA3_392_MONOMER or MetaCyc_GCA3_393_MONOMER

21. MNXR20175_i, EC 6.3.4.14
   H(+) + a carboxylated-biotinylated [BCCP dimer] + ADP + phosphate ⇌ ATP + bicarbonate + a biotinylated [BCCP dimer]  (intracellular)
   Genes: MetaCyc_GCA3_391_MONOMER

22. R07641 (MNXR1067_i), EC 6.3.4.16, 6.3.5.5
   2 H(+) + carbamoyl phosphate(2-) + 2 ADP + phosphate ⇌ NH4(+) + 2 ATP + bicarbonate  (intracellular)
   Genes: MetaCyc_GCA3_1169_MONOMER or MetaCyc_GCA3_1170_MONOMER
   KEGG R07641

23. MNXR62331_i, EC 1.2.1.27
   H(+) + NADH(2-) + bicarbonate + propanoyl-CoA ⇌ CoA + H2O + NAD(+) + (S)-methylmalonate semialdehyde  (intracellular)
   Genes: MetaCyc_GCA3_1038_MONOMER

24. RXN-14056
   (R)-methylmalonate-semialdehyde ⇌ (S)-methylmalonate semialdehyde  (intracellular)

25. pyruvate:NAD+ 2-oxidoreductase (CoA-acetylating) (MNXR4132_i), EC 1.2.1.-, 1.2.1.51, 1.2.4.1, 1.8.1.4, 2.3.1.12
   CoA + pyruvate + NAD(+) ⇌ NADH(2-) + CO(2) + acetyl-CoA(4-)  (intracellular)
   Genes: SPG_0238 or SPG_0424 or SPG_1062 or SPG_1063 or SPG_1064 or SPG_1065 or MetaCyc_GCA3_1510_MONOMER
   KEGG R00209

26. MNXR63950_i, EC 2.3.1.16, 2.3.1.n11
   CoA + 3-oxo-5,6-dehydrosuberyl-CoA ⇌ acetyl-CoA(4-) + 2,3-dehydroadipyl-CoA  (intracellular)

27. MNXR63951_i, EC 4.2.1.17
   H2O + 2,3-dehydroadipyl-CoA ⇌ 3-hydroxyadipyl-CoA  (intracellular)
   Genes: MetaCyc_GCA3_381_MONOMER

28. MNXR63213_i, EC 2.3.1.174
   CoA + 3-oxoadipyl-CoA(5-) ⇌ acetyl-CoA(4-) + succinyl-CoA  (intracellular)

29. MNXR61980_i, EC 2.3.1.46
   CoA + O-succinyl-L-homoserinate(1-) ⇌ L-homoserine zwitterion + succinyl-CoA  (intracellular)
   Genes: MetaCyc_GCA3_1500_MONOMER

30. MNXR62028_i, EC 2.3.1.9
   CoA + 2-methylacetoacetyl-CoA(4-) ⇌ acetyl-CoA(4-) + propanoyl-CoA  (intracellular)

31. MNXR61984_i, EC 2.3.3.10
   H2O + acetyl-CoA(4-) + acetoacetyl-CoA ⇌ H(+) + CoA + (3S)-3-hydroxy-3-methylglutaryl-CoA(5-)  (intracellular)
   Genes: MetaCyc_GCA3_1630_MONOMER

32. MNXR58194_i, EC 2.8.3.12
   3 H(+) + acetate + 2-Hydroxyglutaryl-CoA ⇌ 4 H(+) + acetyl-CoA(4-) + (R)-2-hydroxyglutarate  (intracellular)

33. MNXR583_i, EC 1.1.1.-
   H(+) + NADH(2-) + 2-oxoglutarate ⇌ (R)-2-hydroxyglutarate + NAD(+)  (intracellular)

34. 2-Oxoglutarate dehydrogenase complex (MNXR595_i), EC 1.2.1.52, 1.2.4.2, 1.8.1.4, 2.3.1.61
   CoA + 2-oxoglutarate + NAD(+) ⇌ NADH(2-) + CO(2) + succinyl-CoA(5-)  (intracellular)
   Genes: SPG_1062
   KEGG R08549

35. 2-oxoglutarate:[dihydrolipoyllysine-residue succinyltransferase]-lipoyllysine 2-oxidoreductase (decarboxylating, acceptor-succinylating) (MNXR48458_i), EC 1.2.4.2
   2 H(+) + 2-oxoglutarate + Enzyme N6-(lipoyl)lysine ⇌ CO(2) + [Dihydrolipoyllysine-residue succinyltransferase] S-succinyldihydrolipoyllysine  (intracellular)
   Genes: SPG_1062
   KEGG R01700

36. RXN-13158.c (MNXR5662_i), EC 1.1.1.85
   NAD(+) + (2R,3S)-3-isopropylmalate(2-) ⇌ NADH(2-) + CO(2) + 4-methyl-2-oxopentanoate  (intracellular)
   Genes: SPG_1149 or MetaCyc_GCA3_1149_MONOMER or MetaCyc_GCA3_1150_MONOMER
   KEGG R10052

37. MNXR37885_i, EC 2.3.1.41
   CO(2) + a 3-oxo-palmitoyl-[acp] + holo-[acyl-carrier protein] ⇌ a myristoyl-[acp] + a malonyl-[acp]  (intracellular)

38. MNXR23953_i, EC 1.3.1.9
   H(+) + NADH(2-) + a trans tetradec-2-enoyl-[acp] ⇌ a myristoyl-[acp] + NAD(+)  (intracellular)

39. MNXR23954_i, EC 1.3.1.9
   H(+) + NADH(2-) + a trans hexadecenoyl-[acp] ⇌ a palmitoyl-[acp] + NAD(+)  (intracellular)

40. MNXR37887_i, EC 3.1.2.14
   H2O + a palmitoyl-[acp] ⇌ H(+) + palmitate + holo-[acyl-carrier protein]  (intracellular)

41. MNXR37884_i, EC 2.3.1.41
   CO(2) + a 3-oxo-myristoyl-[acp] + holo-[acyl-carrier protein] ⇌ a dodecanoyl-[acp] + a malonyl-[acp]  (intracellular)

42. MNXR37883_i, EC 2.3.1.41
   CO(2) + a 3-oxo-dodecanoyl-[acp] + holo-[acyl-carrier protein] ⇌ a decanoyl-[acp] + a malonyl-[acp]  (intracellular)

43. MNXR23951_i, EC 1.3.1.9
   H(+) + NADH(2-) + a trans-Δ2-decenoyl-[acp] ⇌ a decanoyl-[acp] + NAD(+)  (intracellular)

44. MNXR23952_i, EC 1.3.1.9
   H(+) + NADH(2-) + a trans dodec-2-enoyl-[acp] ⇌ a dodecanoyl-[acp] + NAD(+)  (intracellular)

45. MNXR23950_i, EC 1.3.1.9
   H(+) + NADH(2-) + a trans oct-2-enoyl-[acp] ⇌ an octanoyl-[acp] + NAD(+)  (intracellular)

46. MNXR37882_i, EC 2.3.1.41
   CO(2) + a 3-oxo-decanoyl-[acp] + holo-[acyl-carrier protein] ⇌ an octanoyl-[acp] + a malonyl-[acp]  (intracellular)

47. MNXR37881_i, EC 2.3.1.41
   CO(2) + a 3-oxo-octanoyl-[acp] + holo-[acyl-carrier protein] ⇌ a malonyl-[acp] + a hexanoyl-[acp]  (intracellular)

48. MNXR37880_i, EC 2.3.1.41
   CO(2) + a 3-oxo-hexanoyl-[acp] + holo-[acyl-carrier protein] ⇌ a butyryl-[acp] + a malonyl-[acp]  (intracellular)

49. MNXR23948_i, EC 1.3.1.9
   H(+) + NADH(2-) + a crotonyl-[acp] ⇌ a butyryl-[acp] + NAD(+)  (intracellular)

50. MNXR23949_i, EC 1.3.1.9
   H(+) + NADH(2-) + a trans hex-2-enoyl-[acp] ⇌ a hexanoyl-[acp] + NAD(+)  (intracellular)

51. RXN-13872
   NAD(+) ⇌ cyclic ADP-ribose: C15H20N5O13P2 + nicotinamide  (intracellular)

52. RXN-13873
   cyclic ADP-ribose: C15H20N5O13P2 + H2O ⇌ ADP-D-ribose + H(+)  (intracellular)

53. (S)-3-methyl-2-oxopentanoate:NAD+ 2-oxidoreductase (CoA-methylbutanoylating) (MNXR32040_i), EC 1.2.1.-, 1.2.1.25
   CoA + (S)-3-methyl-2-oxovalerate + NAD(+) ⇌ NADH(2-) + CO(2) + 2-methylbutanoyl-CoA  (intracellular)
   Genes: MetaCyc_GCA3_1064_MONOMER
   KEGG R03171

54. MNXR37192_i, EC 2.3.1.168
   2-methylbutanoyl-CoA + an [apo BCAA dehydrogenase E2 protein] N6-dihydrolipoyl-L-lysine ⇌ [lipoamide acyltransferase] N6-S-[2-methylbutanoyl]dihydrolipoyl-L-lysine + CoA  (intracellular)

55. MNXR20554_i, EC 1.2.4.4
   (S)-3-methyl-2-oxovalerate + an [apo BCAA dehydrogenase E2 protein] N6-lipoyl-L-lysine ⇌ [lipoamide acyltransferase] N6-S-[2-methylbutanoyl]dihydrolipoyl-L-lysine + CO(2)  (intracellular)

56. MNXR36837_i, EC 2.3.1.41
   CO(2) + a 3-oxoacyl-[acp] + holo-[acyl-carrier protein] ⇌ a 2,3,4-saturated fatty acyl-[acp] + a malonyl-[acp]  (intracellular)
   Genes: MetaCyc_GCA3_383_MONOMER or MetaCyc_GCA3_388_MONOMER

57. MNXR20330_i, EC 1.3.1.9
   H(+) + NADH(2-) + a trans-2-enoyl-[acyl-carrier protein] ⇌ a 2,3,4-saturated fatty acyl-[acp] + NAD(+)  (intracellular)

58. MNXR20331_i, EC 1.3.1.10
   H(+) + a trans-2-enoyl-[acyl-carrier protein] + NADPH ⇌ NADP(+) + a 2,3,4-saturated fatty acyl-[acp]  (intracellular)

59. MNXR24132_i, EC 1.3.1.10
   H(+) + a trans-Δ3-cis-Δ5-dodecenoyl-[acp] + NADPH ⇌ a cis-Δ5-dodecenoyl-[acp] + NADP(+)  (intracellular)

60. MNXR37315_i, EC 2.3.1.41
   a 3-oxo-cis-Δ7-tetradecenoyl-[acp] + CO(2) + holo-[acyl-carrier protein] ⇌ a cis-Δ5-dodecenoyl-[acp] + a malonyl-[acp]  (intracellular)

61. MNXR47463_i, EC 2.3.1.41
   CO(2) + an acetoacetyl-[acp] + holo-[acyl-carrier protein] ⇌ acetyl-[acyl-carrier protein] + a malonyl-[acp]  (intracellular)
   Genes: MetaCyc_GCA3_383_MONOMER or MetaCyc_GCA3_388_MONOMER

62. MNXR24531_i, EC 2.3.1.41
   CoA + CO(2) + a 3-oxo-behenoyl-[acp] ⇌ icosanoyl-CoA(4-) + a malonyl-[acp]  (intracellular)
   Genes: MetaCyc_GCA3_383_MONOMER

63. MNXR37931_i
   a cis-Δ3-decenoyl-[acp] + a malonyl-[acp] ⇌ a 3-oxo-cis-Δ5-dodecenoyl-[acp] + CO(2) + holo-[acyl-carrier protein]  (intracellular)

64. MNXR24130_i, EC 1.1.1.100
   H(+) + a 3-oxo-cis-Δ5-dodecenoyl-[acp] + NADPH ⇌ a 3R-hydroxy cis Δ5-dodecenoyl-[acp] + NADP(+)  (intracellular)
   Genes: MetaCyc_GCA3_387_MONOMER or MetaCyc_GCA3_723_MONOMER

65. MNXR24131_i, EC 4.2.1.59
   a trans-Δ3-cis-Δ5-dodecenoyl-[acp] + H2O ⇌ a 3R-hydroxy cis Δ5-dodecenoyl-[acp]  (intracellular)

66. MNXR62989_i, EC 1.1.1.100
   H(+) + NADPH + 3-oxo-docosapentaenoyl-CoA ⇌ NADP(+) + 3-hydroxy-docosapentaenoyl-CoA  (intracellular)
   Genes: MetaCyc_GCA3_387_MONOMER or MetaCyc_GCA3_723_MONOMER

67. MNXR23861_i, EC 1.1.1.100
   H(+) + NADPH + an acetoacetyl-[acp] ⇌ NADP(+) + a (R)-3-hydroxybutanoyl-[acp]  (intracellular)
   Genes: MetaCyc_GCA3_387_MONOMER or MetaCyc_GCA3_723_MONOMER

68. MNXR20006_i, EC 4.2.1.59
   H2O + a crotonyl-[acp] ⇌ a (R)-3-hydroxybutanoyl-[acp]  (intracellular)

69. MNXR62733_i, EC 1.1.1.100
   H(+) + NADPH + 3-oxo-eicosatrienoyl-CoA ⇌ NADP(+) + 3-hydroxy-eicosatrienoyl-CoA  (intracellular)
   Genes: MetaCyc_GCA3_387_MONOMER or MetaCyc_GCA3_723_MONOMER

70. MNXR23894_i
   H(+) + a cis-vaccen-2-enoyl-[acp] + NADPH ⇌ a cis-vaccenoyl-[acp] + NADP(+)  (intracellular)

71. MNXR37890_i, EC 3.1.2.14
   H(+) + cis-vaccenate + holo-[acyl-carrier protein] ⇌ a cis-vaccenoyl-[acp] + H2O  (intracellular)

72. MNXR64086_i, EC 1.1.1.100
   H(+) + a cis-delta17-3-oxo-C36:1-[acp] + NADPH ⇌ a cis-delta17-3-hydroxyC36:1-[acp] + NADP(+)  (intracellular)
   Genes: MetaCyc_GCA3_387_MONOMER or MetaCyc_GCA3_723_MONOMER

73. MNXR23864_i, EC 1.1.1.100
   H(+) + NADPH + a 3-oxo-hexanoyl-[acp] ⇌ an (R)-3-hydroxyhexanoyl-[acp] + NADP(+)  (intracellular)
   Genes: MetaCyc_GCA3_387_MONOMER or MetaCyc_GCA3_723_MONOMER

74. MNXR23865_i, EC 4.2.1.59
   H2O + a trans hex-2-enoyl-[acp] ⇌ an (R)-3-hydroxyhexanoyl-[acp]  (intracellular)

75. MNXR20969_i, EC 1.1.1.100
   H(+) + a 3-oxo-cis-Δ9-hexadecenoyl-[acp] + NADPH ⇌ a 3R-hydroxy cis Δ9-hexadecenoyl-[acp] + NADP(+)  (intracellular)
   Genes: MetaCyc_GCA3_387_MONOMER or MetaCyc_GCA3_723_MONOMER

76. MNXR20970_i, EC 4.2.1.59
   a 3R-hydroxy cis Δ9-hexadecenoyl-[acp] ⇌ a trans-Δ3-cis-Δ9-hexadecenoyl-[acp] + H2O  (intracellular)

77. MNXR20971_i, EC 1.3.1.10
   H(+) + a trans-Δ3-cis-Δ9-hexadecenoyl-[acp] + NADPH ⇌ NADP(+) + a palmitoleoyl-[acp]  (intracellular)

78. MNXR36778_i, EC 2.3.1.179
   a 3-oxo-cis-vaccenoyl-[acp] + CO(2) + holo-[acyl-carrier protein] ⇌ a palmitoleoyl-[acp] + a malonyl-[acp]  (intracellular)

79. MNXR37888_i, EC 3.1.2.14
   H2O + a palmitoleoyl-[acp] ⇌ H(+) + holo-[acyl-carrier protein] + palmitoleate  (intracellular)

80. MNXR37889_i, EC 3.1.2.14
   petroselinate + holo-[acyl-carrier protein] ⇌ a petroselinoyl-[acp] + H2O  (intracellular)

81. MNXR37316_i, EC 2.3.1.41
   a 3-oxo-cis-Δ9-hexadecenoyl-[acp] + CO(2) + holo-[acyl-carrier protein] ⇌ a cis-Δ7-tetradecenoyl-[acp] + a malonyl-[acp]  (intracellular)

82. MNXR20967_i, EC 1.3.1.10
   H(+) + a trans-Δ3-cis-Δ7-tetradecenoyl-[acp] + NADPH ⇌ a cis-Δ7-tetradecenoyl-[acp] + NADP(+)  (intracellular)

83. D-Gluconate:NADP+ 5-oxidoreductase (MNXR7181_i), EC 1.1.1.69
   H(+) + NADPH + 5-dehydro-D-gluconate ⇌ D-gluconate + NADP(+)  (intracellular)
   Genes: MetaCyc_GCA3_290_MONOMER
   KEGG R01740

84. MNXR62742_i, EC 1.1.1.100
   H(+) + NADPH + a 3-oxo-docosapentaenoyl [acp] ⇌ NADP(+) + 3R-hydroxy-docosapentaenoyl [acp]  (intracellular)
   Genes: MetaCyc_GCA3_387_MONOMER or MetaCyc_GCA3_723_MONOMER

85. MNXR5632_i, EC 1.1.1.-, 1.1.1.42
   H(+) + oxalatosuccinate(3-) + NADPH ⇌ D-threo-isocitrate(3-) + NADP(+)  (intracellular)

86. MNXR3069_i, EC 1.1.1.42
   D-threo-isocitrate(3-) + NADP(+) ⇌ CO(2) + 2-oxoglutarate + NADPH  (intracellular)
   Genes: MetaCyc_GCA3_1149_MONOMER

87. MNXR61606_i, EC 2.6.1.57
   2-oxoglutarate + aromatic amino acid ⇌ L-glutamate + an aromatic oxo-acid  (intracellular)
   Genes: MetaCyc_GCA3_41_MONOMER

88. MNXR61748_i, EC 3.4.11.7
   a peptide + L-glutamate ⇌ a L-glutamyl peptide + H2O  (intracellular)
   Genes: MetaCyc_GCA3_1749_MONOMER

89. MNXR63001_i
   L-glutamate + N-acetylglutaminylglutamine amide ⇌ L-glutamine zwitterion + N-acetylglutaminylglutamine  (intracellular)
   Genes: MetaCyc_GCA3_1010_MONOMER or MetaCyc_GCA3_1392_MONOMER or MetaCyc_GCA3_2009_MONOMER

90. MNXR63000_i
   H(+) + CoA + H2O + N-acetylglutaminylglutamine ⇌ acetyl-CoA(4-) + 2 L-glutamine zwitterion  (intracellular)

91. MNXR63875_i, EC 6.4.1.2
   a biotinylated [BCCP dimer] + malonyl-CoA ⇌ a carboxylated-biotinylated [BCCP dimer] + acetyl-CoA(4-)  (intracellular)
   Genes: MetaCyc_GCA3_392_MONOMER or MetaCyc_GCA3_393_MONOMER

92. MNXR55828_i, EC 2.3.1.12
   (R)-dihydrolipoamide + acetyl-CoA(4-) ⇌ CoA + S-acetyldihydrolipoamide  (intracellular)
   Genes: MetaCyc_GCA3_1063_MONOMER

93. MNXR24111_i, EC 2.3.1.12
   CoA + a [pyruvate dehydrogenase E2 protein] N6-S-acetyldihydrolipoyl-L-lysine ⇌ a [pyruvate dehydrogenase E2 protein] N6-dihydrolipoyl-L-lysine + acetyl-CoA(4-)  (intracellular)
   Genes: MetaCyc_GCA3_1063_MONOMER

94. MNXR24110_i, EC 1.8.1.4
   H(+) + NADH(2-) + a [pyruvate dehydrogenase E2 protein] N6-lipoyl-L-lysine ⇌ a [pyruvate dehydrogenase E2 protein] N6-dihydrolipoyl-L-lysine + NAD(+)  (intracellular)
   Genes: MetaCyc_GCA3_1062_MONOMER

95. MNXR61443_i, EC 1.1.1.178
   H(+) + NADH(2-) + 2-methylacetoacetyl-CoA(4-) ⇌ 2-methyl-3-hydroxybutyryl-CoA + NAD(+)  (intracellular)
   Genes: MetaCyc_GCA3_387_MONOMER

96. MNXR64201_i, EC 4.2.1.17
   H2O + 2-methylbut-2-enoyl-CoA ⇌ 2-methyl-3-hydroxybutyryl-CoA  (intracellular)
   Genes: MetaCyc_GCA3_381_MONOMER

97. MNXR22908_i, EC 1.1.1.1
   H(+) + NADH(2-) + 2-methylbutanal ⇌ 2-methylbutan-1-ol + NAD(+)  (intracellular)
   Genes: MetaCyc_GCA3_268_MONOMER or MetaCyc_GCA3_1164_MONOMER or MetaCyc_GCA3_1738_MONOMER or MetaCyc_GCA3_1739_MONOMER or MetaCyc_GCA3_1968_MONOMER or MetaCyc_GCA3_2093_MONOMER or MetaCyc_GCA3_1936_MONOMER

98. MNXR22890_i, EC 1.1.1.1
   H(+) + NADH(2-) + isobutyraldehyde ⇌ isobutanol + NAD(+)  (intracellular)
   Genes: MetaCyc_GCA3_268_MONOMER or MetaCyc_GCA3_1164_MONOMER or MetaCyc_GCA3_1738_MONOMER or MetaCyc_GCA3_1739_MONOMER or MetaCyc_GCA3_1968_MONOMER or MetaCyc_GCA3_2093_MONOMER or MetaCyc_GCA3_1936_MONOMER

99. MNXR22689_i, EC 1.1.1.1
   H(+) + NADH(2-) + 3-indoleglycolaldehyde ⇌ NAD(+) + indole-3-glycol  (intracellular)
   Genes: MetaCyc_GCA3_268_MONOMER or MetaCyc_GCA3_1164_MONOMER or MetaCyc_GCA3_1738_MONOMER or MetaCyc_GCA3_1739_MONOMER or MetaCyc_GCA3_1968_MONOMER or MetaCyc_GCA3_2093_MONOMER or MetaCyc_GCA3_1936_MONOMER

100. MNXR21032_i, EC 1.1.1.1
   H(+) + NADH(2-) + (5-hydroxyindol-3-yl)acetaldehyde ⇌ NAD(+) + 5-hydroxytryptophol  (intracellular)
   Genes: MetaCyc_GCA3_268_MONOMER or MetaCyc_GCA3_1164_MONOMER or MetaCyc_GCA3_1738_MONOMER or MetaCyc_GCA3_1739_MONOMER or MetaCyc_GCA3_1968_MONOMER or MetaCyc_GCA3_2093_MONOMER or MetaCyc_GCA3_1936_MONOMER

101. 3-Methylbutanol:NAD(P) oxidoreductase (MNXR16261_i), EC 1.1.1.1, 1.1.1.265
   H(+) + NADH(2-) + 3-methylbutanal ⇌ isoamylol + NAD(+)  (intracellular)
   Genes: MetaCyc_GCA3_268_MONOMER or MetaCyc_GCA3_1164_MONOMER or MetaCyc_GCA3_1738_MONOMER or MetaCyc_GCA3_1739_MONOMER or MetaCyc_GCA3_1968_MONOMER or MetaCyc_GCA3_2093_MONOMER or MetaCyc_GCA3_1936_MONOMER
   KEGG R05685

102. MNXR26379_i, EC 1.17.1.4
   2 H(+) + NADH(2-) + urate ⇌ 9H-xanthine + H2O + NAD(+)  (intracellular)

103. MNXR37190_i, EC 1.1.1.17
   H(+) + NADH(2-) + beta-D-fructofuranose 6-phosphate(2-) ⇌ NAD(+) + D-mannitol 1-phosphate  (intracellular)
   Genes: MetaCyc_GCA3_365_MONOMER

104. fluoroacetaldehyde:NAD+ oxidoreductase (MNXR8037_i), EC 1.2.1.69
   H2O + fluoroacetaldehyde + NAD(+) ⇌ 2 H(+) + NADH(2-) + fluoroacetate  (intracellular)
   KEGG R07156

105. NADH:acceptor oxidoreductase (MNXR56309_i), EC 1.6.99.3, 1.6.99.5
   H(+) + NADH(2-) + an oxidized electron acceptor ⇌ AH2 + NAD(+)  (intracellular)
   Genes: MetaCyc_GCA3_1487_MONOMER
   KEGG R00281

106. MNXR57578_i, EC 4.1.99.19
   2 H(+) + 2-iminoacetate + 5'-deoxyadenosine + L-methionine zwitterion + 4-methylphenol + an oxidized electron acceptor ⇌ S-adenosyl-L-methionine + AH2 + L-tyrosine zwitterion  (intracellular)

107. MNXR63289_i
   H(+) + 2-acetyllactate + an oxidized electron acceptor ⇌ CO(2) + butane-2,3-dione + AH2  (intracellular)

108. RXN3O-1803
   a palmitoyl-[acp] + a malonyl-[acp] ⇌ a 3-oxo-stearoyl-[acp] + CO(2) + holo-[acyl-carrier protein]  (intracellular)

109. MNXR23932_i, EC 1.1.1.100
   H(+) + a 3-oxo-stearoyl-[acp] + NADPH ⇌ a (R)-3-hydroxystearoyl-[acp] + NADP(+)  (intracellular)
   Genes: MetaCyc_GCA3_387_MONOMER or MetaCyc_GCA3_723_MONOMER

110. MNXR64056_i, EC 1.1.1.100
   H(+) + a cis,cis-delta7,25-3-oxo-C44:2-[acp] + NADPH ⇌ a cis,cis-delta7,25-3-hydroxyC44:2-[acp] + NADP(+)  (intracellular)
   Genes: MetaCyc_GCA3_387_MONOMER or MetaCyc_GCA3_723_MONOMER

111. MNXR64080_i, EC 1.1.1.100
   H(+) + a cis-delta5-3-oxo-C24:1-[acp] + NADPH ⇌ a cis-delta5-3-hydroxyC24:1-[acp] + NADP(+)  (intracellular)
   Genes: MetaCyc_GCA3_387_MONOMER or MetaCyc_GCA3_723_MONOMER

112. MNXR64017_i, EC 1.1.1.100
   H(+) + a cis,cis-delta15,33-3-oxo-C52:2-[acp] + NADPH ⇌ a cis,cis-delta15,33-3-hydroxy C52:2-[acp] + NADP(+)  (intracellular)
   Genes: MetaCyc_GCA3_387_MONOMER or MetaCyc_GCA3_723_MONOMER

113. MNXR64024_i, EC 1.1.1.100
   H(+) + a cis,cis-delta5,23-3-oxo-C42:2-[acp] + NADPH ⇌ a cis,cis-delta5,23-3-hydroxyC42:2-[acp] + NADP(+)  (intracellular)
   Genes: MetaCyc_GCA3_387_MONOMER or MetaCyc_GCA3_723_MONOMER

114. MNXR24442_i, EC 1.1.1.100
   NADPH + a 3-oxo-behenoyl-[acp] ⇌ NADP(+) + a (R)-3-hydroxybehenoyl-[acp]  (intracellular)
   Genes: MetaCyc_GCA3_387_MONOMER or MetaCyc_GCA3_723_MONOMER

115. MNXR19616_i, EC 1.1.1.100
   H(+) + NADPH + a 3-oxoacyl-[acp] ⇌ NADP(+) + a (3R)-3-hydroxyacyl-[acyl-carrier protein]  (intracellular)
   Genes: MetaCyc_GCA3_387_MONOMER or MetaCyc_GCA3_723_MONOMER

116. MNXR19611_i, EC 4.2.1.59
   H2O + a trans-2-enoyl-[acyl-carrier protein] ⇌ a (3R)-3-hydroxyacyl-[acyl-carrier protein]  (intracellular)

117. MNXR21510_i, EC 1.1.1.100
   H(+) + a 3-oxo-pimelyl-[acp] methyl ester + NADPH ⇌ a 3R-hydroxypimelyl-[acp] methyl ester + NADP(+)  (intracellular)

118. MNXR64040_i, EC 1.1.1.100
   H(+) + a cis,cis-delta7,19-3-oxo-C38:2-[acp] + NADPH ⇌ a cis,cis-delta7,19-3-hydroxyC38:2-[acp] + NADP(+)  (intracellular)
   Genes: MetaCyc_GCA3_387_MONOMER or MetaCyc_GCA3_723_MONOMER

119. MNXR64074_i, EC 1.1.1.100
   H(+) + a cis,cis-delta21,39-3-oxo-C58:2-[acp] + NADPH ⇌ a cis,cis-delta21,39-3-hydroxyC58:2-[acp] + NADP(+)  (intracellular)
   Genes: MetaCyc_GCA3_387_MONOMER or MetaCyc_GCA3_723_MONOMER

120. MNXR64085_i, EC 1.1.1.100
   H(+) + a cis,cis-delta11,29-3-oxo-C48:2-[acp] + NADPH ⇌ a cis,cis-delta11,29-3-hydroxy C48:2-[acp] + NADP(+)  (intracellular)
   Genes: MetaCyc_GCA3_387_MONOMER or MetaCyc_GCA3_723_MONOMER

121. MNXR64091_i, EC 1.1.1.100
   H(+) + a cis,cis-delta19,31-3-oxo-C50:2-[acp] + NADPH ⇌ a cis,cis-delta19,31-3-hydroxyC50:2-[acp] + NADP(+)  (intracellular)
   Genes: MetaCyc_GCA3_387_MONOMER or MetaCyc_GCA3_723_MONOMER

122. MNXR20965_i, EC 1.1.1.100
   H(+) + a 3-oxo-cis-Δ7-tetradecenoyl-[acp] + NADPH ⇌ a 3R-hydroxy cis Δ7-tetradecenoyl-[acp] + NADP(+)  (intracellular)
   Genes: MetaCyc_GCA3_387_MONOMER or MetaCyc_GCA3_723_MONOMER

123. MNXR20966_i, EC 4.2.1.59
   a 3R-hydroxy cis Δ7-tetradecenoyl-[acp] ⇌ a trans-Δ3-cis-Δ7-tetradecenoyl-[acp] + H2O  (intracellular)

124. MNXR23892_i, EC 1.1.1.100
   H(+) + a 3-oxo-cis-vaccenoyl-[acp] + NADPH ⇌ a (R)-3-hydroxy-cis-vaccenoyl-[acp] + NADP(+)  (intracellular)

125. MNXR23893_i, EC 4.2.1.59
   a (R)-3-hydroxy-cis-vaccenoyl-[acp] ⇌ a cis-vaccen-2-enoyl-[acp] + H2O  (intracellular)

126. MNXR64031_i, EC 1.1.1.100
   H(+) + a cis,cis-delta13,25-3-oxo-C44:2-[acp] + NADPH ⇌ a cis,cis-delta13,25-3-hydroxyC44:2-[acp] + NADP(+)  (intracellular)
   Genes: MetaCyc_GCA3_387_MONOMER or MetaCyc_GCA3_723_MONOMER

127. MNXR64012_i, EC 1.1.1.100
   H(+) + a cis-delta19-3-oxo-C38:1-[acp] + NADPH ⇌ a cis-delta19-3-hydroxyC38:1-[acp] + NADP(+)  (intracellular)

128. MNXR64043_i, EC 1.1.1.100
   H(+) + a cis-delta21-3-oxo-C40:1-[acp] + NADPH ⇌ a cis-delta21-3-hydroxyC40:1-[acp] + NADP(+)  (intracellular)

129. MNXR23882_i, EC 1.1.1.100
   H(+) + NADPH + a 3-oxo-palmitoyl-[acp] ⇌ an (R)-3-hydroxypalmitoyl-[acp] + NADP(+)  (intracellular)